A KEGG organism pathway
Organism: Flaviramulus sp. BrNp1-15 (Prokaryotes > Bacteria > Bacteroidota > Flaviramulus)
The steps and any description are KEGG's general ones. This genome's genes are matched to them by orthology.

## Reaction sequence 1
1. Acetyl-[acyl-carrier protein] + Malonyl-[acyl-carrier protein] => Acetoacetyl-[acp]. Acetyl-[acyl-carrier protein] + Malonyl-[acyl-carrier protein] <=> Acetoacetyl-[acp] + CO2 + Acyl-carrier protein (R04355, EC 2.3.1.179). Catalysed by 3-oxoacyl-[acyl-carrier-protein] synthase II: fabF (MBM09_01250).
2. Acetoacetyl-[acp] => (3R)-3-Hydroxybutanoyl-[acyl-carrier protein]. (3R)-3-Hydroxybutanoyl-[acyl-carrier protein] + NADP+ <=> Acetoacetyl-[acp] + NADPH + H+ (R04533, EC 1.1.1.100). Catalysed by 3-oxoacyl-[acyl-carrier protein] reductase: MBM09_05725, fabG (MBM09_09965).
3. (3R)-3-Hydroxybutanoyl-[acyl-carrier protein] => But-2-enoyl-[acyl-carrier protein]. (3R)-3-Hydroxybutanoyl-[acyl-carrier protein] <=> But-2-enoyl-[acyl-carrier protein] + H2O (R04428, EC 4.2.1.59). Catalysed by UDP-3-O-[3-hydroxymyristoyl] N-acetylglucosamine deacetylase / 3-hydroxyacyl-[acyl-carrier-protein] dehydratase: MBM09_09990.
4. But-2-enoyl-[acyl-carrier protein] => Butyryl-[acp]. Butyryl-[acp] + NAD+ <=> But-2-enoyl-[acyl-carrier protein] + NADH + H+ (R04429, EC 1.3.1.9). Catalysed by enoyl-[acyl-carrier protein] reductase I: MBM09_06520; enoyl-[acyl-carrier protein] reductase II: MBM09_11540. Alternatively: Butyryl-[acp] + NADP+ <=> But-2-enoyl-[acyl-carrier protein] + NADPH + H+ (R04430, EC 1.3.1.10). Catalysed by enoyl-[acyl-carrier protein] reductase I: MBM09_06520.
5. Butyryl-[acp] + Malonyl-[acyl-carrier protein] => 3-Oxohexanoyl-[acp]. Butyryl-[acp] + Malonyl-[acyl-carrier protein] <=> 3-Oxohexanoyl-[acp] + CO2 + Acyl-carrier protein (R04952, EC 2.3.1.179). Catalysed by 3-oxoacyl-[acyl-carrier-protein] synthase II: fabF.
6. 3-Oxohexanoyl-[acp] => (3R)-3-Hydroxyhexanoyl-[acyl-carrier protein]. (3R)-3-Hydroxyhexanoyl-[acyl-carrier protein] + NADP+ <=> 3-Oxohexanoyl-[acp] + NADPH + H+ (R04953, EC 1.1.1.100). Catalysed by 3-oxoacyl-[acyl-carrier protein] reductase: MBM09_05725, fabG.
7. (3R)-3-Hydroxyhexanoyl-[acyl-carrier protein] => trans-Hex-2-enoyl-[acp]. (3R)-3-Hydroxyhexanoyl-[acyl-carrier protein] <=> trans-Hex-2-enoyl-[acp] + H2O (R04954, EC 4.2.1.59). Catalysed by UDP-3-O-[3-hydroxymyristoyl] N-acetylglucosamine deacetylase / 3-hydroxyacyl-[acyl-carrier-protein] dehydratase: MBM09_09990.
8. trans-Hex-2-enoyl-[acp] => Hexanoyl-[acp]. Hexanoyl-[acp] + NAD+ <=> trans-Hex-2-enoyl-[acp] + NADH + H+ (R04955, EC 1.3.1.9). Catalysed by enoyl-[acyl-carrier protein] reductase I: MBM09_06520; enoyl-[acyl-carrier protein] reductase II: MBM09_11540. Alternatively: Hexanoyl-[acp] + NADP+ <=> trans-Hex-2-enoyl-[acp] + NADPH + H+ (R04956, EC 1.3.1.10). Catalysed by enoyl-[acyl-carrier protein] reductase I: MBM09_06520.
9. Hexanoyl-[acp] + Malonyl-[acyl-carrier protein] => 3-Oxooctanoyl-[acp]. Hexanoyl-[acp] + Malonyl-[acyl-carrier protein] <=> 3-Oxooctanoyl-[acp] + CO2 + Acyl-carrier protein (R04957, EC 2.3.1.179). Catalysed by 3-oxoacyl-[acyl-carrier-protein] synthase II: fabF.
10. 3-Oxooctanoyl-[acp] => (3R)-3-Hydroxyoctanoyl-[acyl-carrier protein]. (3R)-3-Hydroxyoctanoyl-[acyl-carrier protein] + NADP+ <=> 3-Oxooctanoyl-[acp] + NADPH + H+ (R04536, EC 1.1.1.100). Catalysed by 3-oxoacyl-[acyl-carrier protein] reductase: MBM09_05725, fabG.
11. (3R)-3-Hydroxyoctanoyl-[acyl-carrier protein] => trans-Oct-2-enoyl-[acp]. (3R)-3-Hydroxyoctanoyl-[acyl-carrier protein] <=> trans-Oct-2-enoyl-[acp] + H2O (R04537, EC 4.2.1.59). Catalysed by UDP-3-O-[3-hydroxymyristoyl] N-acetylglucosamine deacetylase / 3-hydroxyacyl-[acyl-carrier-protein] dehydratase: MBM09_09990.
12. trans-Oct-2-enoyl-[acp] => Octanoyl-[acp]. Octanoyl-[acp] + NAD+ <=> trans-Oct-2-enoyl-[acp] + NADH + H+ (R04958, EC 1.3.1.9). Catalysed by enoyl-[acyl-carrier protein] reductase I: MBM09_06520; enoyl-[acyl-carrier protein] reductase II: MBM09_11540. Alternatively: Octanoyl-[acp] + NADP+ <=> trans-Oct-2-enoyl-[acp] + NADPH + H+ (R04959, EC 1.3.1.10). Catalysed by enoyl-[acyl-carrier protein] reductase I: MBM09_06520.
13. Octanoyl-[acp] + Malonyl-[acyl-carrier protein] => 3-Oxodecanoyl-[acp]. Octanoyl-[acp] + Malonyl-[acyl-carrier protein] <=> 3-Oxodecanoyl-[acp] + CO2 + Acyl-carrier protein (R04960, EC 2.3.1.179). Catalysed by 3-oxoacyl-[acyl-carrier-protein] synthase II: fabF.
14. 3-Oxodecanoyl-[acp] => (3R)-3-Hydroxydecanoyl-[acyl-carrier protein]. (3R)-3-Hydroxydecanoyl-[acyl-carrier protein] + NADP+ <=> 3-Oxodecanoyl-[acp] + NADPH (R04534, EC 1.1.1.100). Catalysed by 3-oxoacyl-[acyl-carrier protein] reductase: MBM09_05725, fabG.
15. (3R)-3-Hydroxydecanoyl-[acyl-carrier protein] => trans-Dec-2-enoyl-[acp]. (3R)-3-Hydroxydecanoyl-[acyl-carrier protein] <=> trans-Dec-2-enoyl-[acp] + H2O (R04535, EC 4.2.1.59). Catalysed by UDP-3-O-[3-hydroxymyristoyl] N-acetylglucosamine deacetylase / 3-hydroxyacyl-[acyl-carrier-protein] dehydratase: MBM09_09990.
16. trans-Dec-2-enoyl-[acp] => Decanoyl-[acp]. Decanoyl-[acp] + NAD+ <=> trans-Dec-2-enoyl-[acp] + NADH + H+ (R04961, EC 1.3.1.9). Catalysed by enoyl-[acyl-carrier protein] reductase I: MBM09_06520; enoyl-[acyl-carrier protein] reductase II: MBM09_11540. Alternatively: Decanoyl-[acp] + NADP+ <=> trans-Dec-2-enoyl-[acp] + NADPH + H+ (R04962, EC 1.3.1.10). Catalysed by enoyl-[acyl-carrier protein] reductase I: MBM09_06520.
17. Decanoyl-[acp] + Malonyl-[acyl-carrier protein] => 3-Oxododecanoyl-[acp]. Decanoyl-[acp] + Malonyl-[acyl-carrier protein] <=> 3-Oxododecanoyl-[acp] + CO2 + Acyl-carrier protein (R04963, EC 2.3.1.179). Catalysed by 3-oxoacyl-[acyl-carrier-protein] synthase II: fabF.
18. 3-Oxododecanoyl-[acp] => (3R)-3-Hydroxydodecanoyl-[acyl-carrier protein]. (3R)-3-Hydroxydodecanoyl-[acyl-carrier protein] + NADP+ <=> 3-Oxododecanoyl-[acp] + NADPH + H+ (R04964, EC 1.1.1.100). Catalysed by 3-oxoacyl-[acyl-carrier protein] reductase: MBM09_05725, fabG.
19. (3R)-3-Hydroxydodecanoyl-[acyl-carrier protein] => trans-Dodec-2-enoyl-[acp]. (3R)-3-Hydroxydodecanoyl-[acyl-carrier protein] <=> trans-Dodec-2-enoyl-[acp] + H2O (R04965, EC 4.2.1.59). Catalysed by UDP-3-O-[3-hydroxymyristoyl] N-acetylglucosamine deacetylase / 3-hydroxyacyl-[acyl-carrier-protein] dehydratase: MBM09_09990.
20. trans-Dodec-2-enoyl-[acp] => Dodecanoyl-[acyl-carrier protein]. Dodecanoyl-[acyl-carrier protein] + NAD+ <=> trans-Dodec-2-enoyl-[acp] + NADH + H+ (R04724, EC 1.3.1.9). Catalysed by enoyl-[acyl-carrier protein] reductase I: MBM09_06520; enoyl-[acyl-carrier protein] reductase II: MBM09_11540. Alternatively: Dodecanoyl-[acyl-carrier protein] + NADP+ <=> trans-Dodec-2-enoyl-[acp] + NADPH + H+ (R04725, EC 1.3.1.10). Catalysed by enoyl-[acyl-carrier protein] reductase I: MBM09_06520.
21. Dodecanoyl-[acyl-carrier protein] + Malonyl-[acyl-carrier protein] => 3-Oxotetradecanoyl-[acp]. Dodecanoyl-[acyl-carrier protein] + Malonyl-[acyl-carrier protein] <=> 3-Oxotetradecanoyl-[acp] + CO2 + Acyl-carrier protein (R04726, EC 2.3.1.179). Catalysed by 3-oxoacyl-[acyl-carrier-protein] synthase II: fabF.
22. 3-Oxotetradecanoyl-[acp] => (3R)-3-Hydroxytetradecanoyl-[acyl-carrier protein]. (3R)-3-Hydroxytetradecanoyl-[acyl-carrier protein] + NADP+ <=> 3-Oxotetradecanoyl-[acp] + NADPH + H+ (R04566, EC 1.1.1.100). Catalysed by 3-oxoacyl-[acyl-carrier protein] reductase: MBM09_05725, fabG.
23. (3R)-3-Hydroxytetradecanoyl-[acyl-carrier protein] => trans-Tetradec-2-enoyl-[acp]. (3R)-3-Hydroxytetradecanoyl-[acyl-carrier protein] <=> trans-Tetradec-2-enoyl-[acp] + H2O (R04568, EC 4.2.1.59). Catalysed by UDP-3-O-[3-hydroxymyristoyl] N-acetylglucosamine deacetylase / 3-hydroxyacyl-[acyl-carrier-protein] dehydratase: MBM09_09990.
24. trans-Tetradec-2-enoyl-[acp] => Tetradecanoyl-[acp]. Tetradecanoyl-[acp] + NAD+ <=> trans-Tetradec-2-enoyl-[acp] + NADH + H+ (R04966, EC 1.3.1.9). Catalysed by enoyl-[acyl-carrier protein] reductase I: MBM09_06520; enoyl-[acyl-carrier protein] reductase II: MBM09_11540. Alternatively: Tetradecanoyl-[acp] + NADP+ <=> trans-Tetradec-2-enoyl-[acp] + NADPH + H+ (R04967, EC 1.3.1.10). Catalysed by enoyl-[acyl-carrier protein] reductase I: MBM09_06520.
25. Tetradecanoyl-[acp] + Malonyl-[acyl-carrier protein] => 3-Oxohexadecanoyl-[acp]. Tetradecanoyl-[acp] + Malonyl-[acyl-carrier protein] <=> 3-Oxohexadecanoyl-[acp] + CO2 + Acyl-carrier protein (R04968, EC 2.3.1.179). Catalysed by 3-oxoacyl-[acyl-carrier-protein] synthase II: fabF.
26. 3-Oxohexadecanoyl-[acp] => (3R)-3-Hydroxypalmitoyl-[acyl-carrier protein]. (3R)-3-Hydroxypalmitoyl-[acyl-carrier protein] + NADP+ <=> 3-Oxohexadecanoyl-[acp] + NADPH + H+ (R04543, EC 1.1.1.100). Catalysed by 3-oxoacyl-[acyl-carrier protein] reductase: MBM09_05725, fabG.
27. (3R)-3-Hydroxypalmitoyl-[acyl-carrier protein] => trans-Hexadec-2-enoyl-[acp]. (3R)-3-Hydroxypalmitoyl-[acyl-carrier protein] <=> trans-Hexadec-2-enoyl-[acp] + H2O (R04544, EC 4.2.1.59). Catalysed by UDP-3-O-[3-hydroxymyristoyl] N-acetylglucosamine deacetylase / 3-hydroxyacyl-[acyl-carrier-protein] dehydratase: MBM09_09990.
28. trans-Hexadec-2-enoyl-[acp] => Hexadecanoyl-[acp]. Hexadecanoyl-[acp] + NAD+ <=> trans-Hexadec-2-enoyl-[acp] + NADH + H+ (R04969, EC 1.3.1.9). Catalysed by enoyl-[acyl-carrier protein] reductase I: MBM09_06520; enoyl-[acyl-carrier protein] reductase II: MBM09_11540. Alternatively: Hexadecanoyl-[acp] + NADP+ <=> trans-Hexadec-2-enoyl-[acp] + NADPH + H+ (R04970, EC 1.3.1.10). Catalysed by enoyl-[acyl-carrier protein] reductase I: MBM09_06520.

## Reaction sequence 2 (genes listed for only part of it)
1. Acetyl-CoA => Malonyl-CoA. ATP + Acetyl-CoA + HCO3- <=> ADP + Orthophosphate + Malonyl-CoA (R00742, EC 6.4.1.2). Catalysed by acetyl-CoA carboxylase, biotin carboxylase subunit: accC (MBM09_01465), accC (MBM09_07355); acetyl-CoA carboxylase carboxyl transferase subunit alpha: MBM09_12215; acetyl-CoA carboxylase carboxyl transferase subunit beta: accD (MBM09_05405); acetyl-CoA carboxylase biotin carboxyl carrier protein: accB (MBM09_01470).
2. Malonyl-CoA => Malonyl-[acyl-carrier protein]. Malonyl-CoA + Acyl-carrier protein <=> CoA + Malonyl-[acyl-carrier protein] (R01626, EC 2.3.1.39). Catalysed by [acyl-carrier-protein] S-malonyltransferase: fabD (MBM09_15750).
3. From the substrate of step 1: Acetyl-CoA => Acetyl-[acyl-carrier protein]. Reaction R01624. No gene is listed for this step.
4. Acetyl-[acyl-carrier protein] + Malonyl-[acyl-carrier protein] => Acetoacetyl-[acp]. Reaction R04355 (fabF), as in step 1 of reaction sequence 1.
  Alternative to steps 3-4: Acetyl-CoA + Malonyl-[acyl-carrier protein] => Acetoacetyl-[acp]. Acetyl-CoA + Malonyl-[acyl-carrier protein] <=> Acetoacetyl-[acp] + CoA + CO2 (R10707, EC 2.3.1.180). Catalysed by 3-oxoacyl-[acyl-carrier-protein] synthase III: MBM09_01475, MBM09_04170, MBM09_05885.

## Further reactions
  (S)-3-Hydroxyhexadecanoyl-CoA <=> 3-Oxopalmitoyl-CoA. (S)-3-Hydroxyhexadecanoyl-CoA + NAD+ <=> 3-Oxopalmitoyl-CoA + NADH + H+ (R04737, EC 1.1.1.35). Catalysed by 3-hydroxyacyl-CoA dehydrogenase: MBM09_13355.
  3-Oxopalmitoyl-CoA <=> Tetradecanoyl-CoA + Acetyl-CoA. Tetradecanoyl-CoA + Acetyl-CoA <=> CoA + 3-Oxopalmitoyl-CoA (R03991, EC 2.3.1.16). Catalysed by acetyl-CoA acyltransferase: MBM09_13360.
  (S)-3-Hydroxytetradecanoyl-CoA <=> 3-Oxotetradecanoyl-CoA. (S)-3-Hydroxytetradecanoyl-CoA + NAD+ <=> 3-Oxotetradecanoyl-CoA + NADH (R04739, EC 1.1.1.35). Catalysed by 3-hydroxyacyl-CoA dehydrogenase: MBM09_13355.
  3-Oxotetradecanoyl-CoA <=> Lauroyl-CoA + Acetyl-CoA. Lauroyl-CoA + Acetyl-CoA <=> CoA + 3-Oxotetradecanoyl-CoA (R03858, EC 2.3.1.16). Catalysed by acetyl-CoA acyltransferase: MBM09_13360.
  (S)-3-Hydroxydodecanoyl-CoA <=> 3-Oxododecanoyl-CoA. (S)-3-Hydroxydodecanoyl-CoA + NAD+ <=> 3-Oxododecanoyl-CoA + NADH + H+ (R04741, EC 1.1.1.35). Catalysed by 3-hydroxyacyl-CoA dehydrogenase: MBM09_13355.
  3-Oxododecanoyl-CoA <=> Decanoyl-CoA + Acetyl-CoA. Decanoyl-CoA + Acetyl-CoA <=> CoA + 3-Oxododecanoyl-CoA (R04742, EC 2.3.1.16). Catalysed by acetyl-CoA acyltransferase: MBM09_13360.
  (S)-Hydroxydecanoyl-CoA <=> 3-Oxodecanoyl-CoA. (S)-Hydroxydecanoyl-CoA + NAD+ <=> 3-Oxodecanoyl-CoA + NADH + H+ (R04743, EC 1.1.1.35). Catalysed by 3-hydroxyacyl-CoA dehydrogenase: MBM09_13355.
  3-Oxodecanoyl-CoA <=> Octanoyl-CoA + Acetyl-CoA. Octanoyl-CoA + Acetyl-CoA <=> CoA + 3-Oxodecanoyl-CoA (R03778, EC 2.3.1.16). Catalysed by acetyl-CoA acyltransferase: MBM09_13360.
  (S)-3-Hydroxyoctanoyl-CoA <=> 3-Oxooctanoyl-CoA. (S)-3-Hydroxyoctanoyl-CoA + NAD+ <=> 3-Oxooctanoyl-CoA + NADH + H+ (R04745, EC 1.1.1.35). Catalysed by 3-hydroxyacyl-CoA dehydrogenase: MBM09_13355.
  3-Oxooctanoyl-CoA <=> Hexanoyl-CoA + Acetyl-CoA. Hexanoyl-CoA + Acetyl-CoA <=> CoA + 3-Oxooctanoyl-CoA (R04747, EC 2.3.1.16). Catalysed by acetyl-CoA acyltransferase: MBM09_13360.
  (S)-Hydroxyhexanoyl-CoA <=> 3-Oxohexanoyl-CoA. (S)-Hydroxyhexanoyl-CoA + NAD+ <=> 3-Oxohexanoyl-CoA + NADH + H+ (R04748, EC 1.1.1.35). Catalysed by 3-hydroxyacyl-CoA dehydrogenase: MBM09_13355.
  3-Oxohexanoyl-CoA <=> Butanoyl-CoA + Acetyl-CoA. Acetyl-CoA + Butanoyl-CoA <=> CoA + 3-Oxohexanoyl-CoA (R01177, EC 2.3.1.16, 2.3.1.9). Catalysed by acetyl-CoA C-acetyltransferase: MBM09_07740; acetyl-CoA acyltransferase: MBM09_13360.
  (S)-3-Hydroxybutanoyl-CoA <=> Acetoacetyl-CoA. (S)-3-Hydroxybutanoyl-CoA + NAD+ <=> Acetoacetyl-CoA + NADH + H+ (R01975, EC 1.1.1.35). Catalysed by 3-hydroxyacyl-CoA dehydrogenase: MBM09_13355.
  Acetoacetyl-CoA <=> Acetyl-CoA. 2 Acetyl-CoA <=> CoA + Acetoacetyl-CoA (R00238, EC 2.3.1.16, 2.3.1.9). Catalysed by acetyl-CoA C-acetyltransferase: MBM09_07740; acetyl-CoA acyltransferase: MBM09_13360.
  Hexadecanoic acid => Palmitoyl-CoA. ATP + Hexadecanoic acid + CoA <=> AMP + Palmitoyl-CoA + Diphosphate (R01280, EC 6.2.1.3). Catalysed by long-chain-fatty-acid---CoA ligase: MBM09_13345.
  Hexadecanoyl-[acp] => 3-Oxostearoyl-[acp]. Hexadecanoyl-[acp] + Malonyl-[acyl-carrier protein] <=> 3-Oxostearoyl-[acp] + Acyl-carrier protein + CO2 (R07762, EC 2.3.1.179). Catalysed by 3-oxoacyl-[acyl-carrier-protein] synthase II: fabF.
  3-Oxostearoyl-[acp] => (3R)-3-Hydroxyoctadecanoyl-[acyl-carrier protein]. 3-Oxostearoyl-[acp] + NADPH + H+ <=> (3R)-3-Hydroxyoctadecanoyl-[acyl-carrier protein] + NADP+ (R07763, EC 1.1.1.100). Catalysed by 3-oxoacyl-[acyl-carrier protein] reductase: MBM09_05725, fabG.
  (2E)-Octadecenoyl-[acp] => Octadecanoyl-[acyl-carrier protein]. (2E)-Octadecenoyl-[acp] + NADH + H+ <=> Octadecanoyl-[acyl-carrier protein] + NAD+ (R07765, EC 1.3.1.9). Catalysed by enoyl-[acyl-carrier protein] reductase I: MBM09_06520; enoyl-[acyl-carrier protein] reductase II: MBM09_11540.
  Links Octadecanoyl-[acyl-carrier protein] and Oleoyl-[acyl-carrier protein]. Octadecanoyl-[acyl-carrier protein] + 2 Reduced ferredoxin + Oxygen + 2 H+ <=> Oleoyl-[acyl-carrier protein] + 2 Oxidized ferredoxin + 2 H2O (R03370, EC 1.14.19.2). Catalysed by acyl-[acyl-carrier protein] desaturase: MBM09_02380.

Name of this pathway: Fatty acid metabolism - Flaviramulus sp. BrNp1-15
KEGG pathway sabu01212
Class: Pathway map

## Modules complete in this genome
  beta-Oxidation, acyl-CoA synthesis (M00086)
  Fatty acid biosynthesis, initiation (M00082)
  Fatty acid biosynthesis, elongation (M00083)

## Related pathways
  Citrate cycle (TCA cycle)
